One subsystem of 1196166.3 (emmamglass/PATHGENN), a genome-scale metabolic model of Listeria monocytogenes serotype 1/2a str. 10-0813: 7 reactions and 20 genes.
The model file names no subsystems; reactions are grouped by the subsystem or pathway that their identifiers have in BiGG, VMH, KEGG or MetaCyc, so a group may be only a fragment of its pathway.
The model names genes by KEGG entries, such as lmot:LMOSLCC2540_0038. These are probably homologs, not this organism's own genes.

reaction | equation | compartment | EC | gene rule | PMID
Hexokinase | D-Glucose + ATP <=> D-glucose-6-phosphate + ADP + H+ | cytosol | 2.7.1.1, 2.7.1.2 | lmot:LMOSLCC2540_0038 or lch:Lcho_3330 or bce:BC0441 or gym:GYMC10_4090 or rdp:RD2015_3675 or miu:ABE85_02535 or fmo:C4N19_01680 or lmo:lmo1339 or aqt:FN924_15425 or myl:C3E77_01360 or bgl:bglu_1g08040 or cbe:Cbei_4565 or masw:AM586_23275 | -
Myo-Inositol-1(Or 4)-Monophosphatase | Inositol 3-phosphate + H2O => Phosphate + L-Inositol | cytosol | 3.1.3.25 | eat:EAT1b_2794 or lmt:LMRG_00528 | -
myo-Inositol:NAD+ 2-oxidoreductase | NAD + L-Inositol <=> 2-Inosose + NADH + H+ | cytosol | 1.1.1.18 | rbz:B9057_15570 | -
Dttp:Alpha-D-Glucose-1-Phosphate Thymidylyltransferase | TTP + Glucose-1-phosphate <=> PPi + dTDPglucose | cytosol | 2.7.7.24 | lmo:lmo1081 | -
Dtdp-Glucose 4,6-Dehydratase | dTDPglucose => dTDP-4-oxo-6-deoxy-D-glucose + H2O | cytosol | 4.2.1.46 | lmo:lmo1083 | -
dTDP-4-dehydro-6-deoxy-D-glucose 3,5-epimerase | dTDP-4-oxo-6-deoxy-D-glucose <=> dTDP-4-oxo-L-rhamnose | cytosol | 5.1.3.13 | lmo:lmo1082 | -
Dtdp-4-Dehydrorhamnose Reductase | dTDP-4-oxo-L-rhamnose + NADPH + H+ <=> dTDP-rhamnose + NADP | cytosol | 1.1.1.133 | lmo:lmo1084 | -

Genes: lmot:LMOSLCC2540_0038, lch:Lcho_3330, bce:BC0441, gym:GYMC10_4090, rdp:RD2015_3675, miu:ABE85_02535, fmo:C4N19_01680, lmo:lmo1339, aqt:FN924_15425, myl:C3E77_01360, bgl:bglu_1g08040, cbe:Cbei_4565, masw:AM586_23275, eat:EAT1b_2794, lmt:LMRG_00528, lmo:lmo1084, lmo:lmo1081, rbz:B9057_15570, lmo:lmo1083, lmo:lmo1082

Subsystem: Streptomycin biosynthesis